A KEGG organism pathway
Organism: Halapricum salinum (Prokaryotes > Archaea > Methanobacteriota > Halapricum) (part 1 of 2)
Projected from a reference pathway through KEGG orthologs, so not all of it need apply to this organism.

Reaction sequence 1
1. 5-Amino-6-(1-D-ribitylamino)uracil <=> 5-Amino-5-(4-hydroxybenzyl)-6-(D-ribitylimino)-5,6-dihydrouracil. 5-Amino-6-(1-D-ribitylamino)uracil + L-Tyrosine + S-Adenosyl-L-methionine <=> 5-Amino-5-(4-hydroxybenzyl)-6-(D-ribitylimino)-5,6-dihydrouracil + Iminoglycine + L-Methionine + 5'-Deoxyadenosine (R12161, EC 2.5.1.147). Catalysed by 5-amino-6-(D-ribitylamino)uracil---L-tyrosine 4-hydroxyphenyl transferase: DV733_02265.
2. 5-Amino-5-(4-hydroxybenzyl)-6-(D-ribitylimino)-5,6-dihydrouracil <=> 7,8-Didemethyl-8-hydroxy-5-deazariboflavin. 5-Amino-5-(4-hydroxybenzyl)-6-(D-ribitylimino)-5,6-dihydrouracil + S-Adenosyl-L-methionine <=> 7,8-Didemethyl-8-hydroxy-5-deazariboflavin + Ammonia + L-Methionine + 5'-Deoxyadenosine (R12162, EC 4.3.1.32). Catalysed by 7,8-didemethyl-8-hydroxy-5-deazariboflavin synthase: DV733_02250.
3. New starting compound: (2S)-2-Phospholactate <=> (2S)-Lactyl-2-diphospho-5'-guanosine. (2S)-2-Phospholactate + GTP <=> (2S)-Lactyl-2-diphospho-5'-guanosine + Diphosphate (R09397, EC 2.7.7.68). Catalysed by 2-phospho-L-lactate/phosphoenolpyruvate guanylyltransferase: cofC (DV733_02240).
4. (2S)-Lactyl-2-diphospho-5'-guanosine + 7,8-Didemethyl-8-hydroxy-5-deazariboflavin <=> Coenzyme F420-0. 7,8-Didemethyl-8-hydroxy-5-deazariboflavin + (2S)-Lactyl-2-diphospho-5'-guanosine <=> Coenzyme F420-0 + GMP (R09398, EC 2.7.8.28). Catalysed by LPPG:FO 2-phospho-L-lactate transferase: DV733_11815.
5. Coenzyme F420-0 <=> Coenzyme F420-1. Coenzyme F420-0 + GTP + L-Glutamate <=> Coenzyme F420-1 + GDP + Orthophosphate (R09399, EC 6.3.2.31). Catalysed by coenzyme F420-0:L-glutamate ligase / coenzyme F420-1:gamma-L-glutamate ligase: DV733_10445.
6. Coenzyme F420-1 <=> Coenzyme F420. Coenzyme F420-1 + GTP + L-Glutamate <=> Coenzyme F420 + GDP + Orthophosphate (R09400, EC 6.3.2.34). Catalysed by coenzyme F420-0:L-glutamate ligase / coenzyme F420-1:gamma-L-glutamate ligase: DV733_10445.

Reaction sequence 2
1. D-Gluconic acid <=> 2-Dehydro-3-deoxy-D-gluconate. D-Gluconic acid <=> 2-Dehydro-3-deoxy-D-gluconate + H2O (R01538, EC 4.2.1.140). Catalysed by gluconate/galactonate dehydratase: DV733_15585.
2. 2-Dehydro-3-deoxy-D-gluconate <=> 2-Dehydro-3-deoxy-6-phospho-D-gluconate. ATP + 2-Dehydro-3-deoxy-D-gluconate <=> ADP + 2-Dehydro-3-deoxy-6-phospho-D-gluconate (R01541, EC 2.7.1.45). Catalysed by 2-dehydro-3-deoxygluconokinase: DV733_07800, DV733_15415.
3. 2-Dehydro-3-deoxy-6-phospho-D-gluconate <=> D-Glyceraldehyde 3-phosphate + Pyruvate (R05605, EC 4.1.2.14, 4.1.2.55). Catalysed by 2-dehydro-3-deoxyphosphogluconate aldolase / (4S)-4-hydroxy-2-oxoglutarate aldolase: eda (DV733_06420).
4. D-Glyceraldehyde 3-phosphate <=> 3-Phospho-D-glyceroyl phosphate. D-Glyceraldehyde 3-phosphate + Orthophosphate + NAD+ <=> 3-Phospho-D-glyceroyl phosphate + NADH + H+ (R01061, EC 1.2.1.12). Catalysed by glyceraldehyde 3-phosphate dehydrogenase (phosphorylating): gap (DV733_07775).
5. 3-Phospho-D-glyceroyl phosphate <=> 3-Phospho-D-glycerate. ATP + 3-Phospho-D-glycerate <=> ADP + 3-Phospho-D-glyceroyl phosphate (R01512, EC 2.7.2.3). Catalysed by phosphoglycerate kinase: pgk (DV733_07770).

Reaction sequence 3
1. Phosphoenolpyruvate + CO2 <=> Oxaloacetate. Orthophosphate + Oxaloacetate <=> H2O + Phosphoenolpyruvate + CO2 (R00345, EC 4.1.1.31). Catalysed by phosphoenolpyruvate carboxylase: DV733_16615.
2. Oxaloacetate <=> (S)-Malate. (S)-Malate + NAD+ <=> Oxaloacetate + NADH + H+ (R00342, EC 1.1.1.37). Catalysed by malate dehydrogenase: DV733_08435.

Reaction sequence 4 (genes listed for only part of it)
1. Acetyl-CoA <=> Pyruvate. 2 Reduced ferredoxin + Acetyl-CoA + CO2 + 2 H+ <=> 2 Oxidized ferredoxin + Pyruvate + CoA (R01196, EC 1.2.7.1, 1.2.7.11). Catalysed by pyruvate ferredoxin oxidoreductase alpha subunit: DV733_01545, DV733_16630; pyruvate ferredoxin oxidoreductase beta subunit: DV733_01540, DV733_16635; pyruvate ferredoxin oxidoreductase delta subunit: DV733_16625; pyruvate ferredoxin oxidoreductase gamma subunit: DV733_16620; 2-oxoglutarate/2-oxoacid ferredoxin oxidoreductase subunit alpha: DV733_15760; 2-oxoglutarate/2-oxoacid ferredoxin oxidoreductase subunit beta: DV733_15755.
2. Pyruvate <=> Phosphoenolpyruvate. Reaction R00199 or R00206. No gene is listed for this step.
3. Phosphoenolpyruvate <=> Oxaloacetate. Reaction R00345 (DV733_16615), as in step 1 of reaction sequence 3.
4. Oxaloacetate <=> (S)-Malate. Reaction R00342 (DV733_08435), as in step 2 of reaction sequence 3.
5. (S)-Malate <=> Fumarate. (S)-Malate <=> Fumarate + H2O (R01082, EC 4.2.1.2). Catalysed by fumarate hydratase, class II: DV733_15505.
6. Fumarate <=> Succinate. Quinone + Succinate <=> Hydroquinone + Fumarate (R02164, EC 1.3.5.1). Catalysed by succinate dehydrogenase flavoprotein subunit: DV733_06770, DV733_15065; succinate dehydrogenase iron-sulfur subunit: DV733_15070; succinate dehydrogenase cytochrome b subunit: sdhC (DV733_15080); succinate dehydrogenase membrane anchor subunit: DV733_15075.
7. Succinate <=> Succinyl-CoA. ATP + Succinate + CoA <=> ADP + Orthophosphate + Succinyl-CoA (R00405, EC 6.2.1.5). Catalysed by succinyl-CoA synthetase alpha subunit: DV733_04655; succinyl-CoA synthetase beta subunit: DV733_04650.
8. Succinyl-CoA <=> 2-Oxoglutarate. 2 Reduced ferredoxin + Succinyl-CoA + CO2 + 2 H+ <=> 2 Oxidized ferredoxin + 2-Oxoglutarate + CoA (R01197, EC 1.2.7.11, 1.2.7.3). Catalysed by 2-oxoglutarate/2-oxoacid ferredoxin oxidoreductase subunit alpha: DV733_15760; 2-oxoglutarate/2-oxoacid ferredoxin oxidoreductase subunit beta: DV733_15755.
9. 2-Oxoglutarate <=> Isocitrate. Isocitrate + NADP+ <=> 2-Oxoglutarate + CO2 + NADPH + H+ (R00267, EC 1.1.1.42). Catalysed by isocitrate dehydrogenase: icd (DV733_11975).
10. Isocitrate <=> cis-Aconitate. Isocitrate <=> cis-Aconitate + H2O (R01900, EC 4.2.1.3). Catalysed by aconitate hydratase: DV733_01370.
11. cis-Aconitate <=> Citrate. Citrate <=> cis-Aconitate + H2O (R01325, EC 4.2.1.3). Catalysed by aconitate hydratase: DV733_01370.
12. Citrate <=> (3S)-Citryl-CoA. Reaction R01322. No gene is listed for this step.
13. (3S)-Citryl-CoA <=> Oxaloacetate + Acetyl-CoA. Reaction R00354. No gene is listed for this step.

Reaction sequence 5 (genes listed for only part of it)
1. Acetyl-CoA <=> Pyruvate. Reaction R01196 (DV733_01545, DV733_16630, DV733_01540, DV733_16635, DV733_16625, DV733_16620, DV733_15760, DV733_15755), as in step 1 of reaction sequence 4.
2. Pyruvate <=> Phosphoenolpyruvate. Reaction R00199. No gene is listed for this step.
3. Phosphoenolpyruvate <=> Oxaloacetate. Reaction R00345 (DV733_16615), as in step 1 of reaction sequence 3.
4. Oxaloacetate <=> (S)-Malate. Reaction R00342 (DV733_08435), as in step 2 of reaction sequence 3.
5. (S)-Malate <=> Fumarate. Reaction R01082 (DV733_15505), as in step 5 of reaction sequence 4.
6. Fumarate <=> Succinate. Reaction R02164 (DV733_06770, DV733_15065, DV733_15070, sdhC, DV733_15075), as in step 6 of reaction sequence 4.
7. Succinate <=> Succinyl-CoA. Reaction R00405 (DV733_04655, DV733_04650), as in step 7 of reaction sequence 4.
8. Succinyl-CoA <=> Succinate semialdehyde. Reaction R09280. No gene is listed for this step.
9. Succinate semialdehyde <=> 4-Hydroxybutanoic acid. Reaction R09281. No gene is listed for this step.
10. 4-Hydroxybutanoic acid <=> 4-Hydroxybutyryl-CoA. Reaction R09279. No gene is listed for this step.
11. 4-Hydroxybutyryl-CoA <=> Crotonoyl-CoA. Reaction R10782. No gene is listed for this step.
12. Crotonoyl-CoA <=> (S)-3-Hydroxybutanoyl-CoA. (S)-3-Hydroxybutanoyl-CoA <=> Crotonoyl-CoA + H2O (R03026, EC 4.2.1.17). Catalysed by enoyl-CoA hydratase / 3-hydroxyacyl-CoA dehydrogenase: DV733_02985.
13. (S)-3-Hydroxybutanoyl-CoA <=> Acetoacetyl-CoA. (S)-3-Hydroxybutanoyl-CoA + NAD+ <=> Acetoacetyl-CoA + NADH + H+ (R01975, EC 1.1.1.35). Catalysed by enoyl-CoA hydratase / 3-hydroxyacyl-CoA dehydrogenase: DV733_02985.
14. Acetoacetyl-CoA <=> Acetyl-CoA. 2 Acetyl-CoA <=> CoA + Acetoacetyl-CoA (R00238, EC 2.3.1.16, 2.3.1.9). Catalysed by acetyl-CoA C-acetyltransferase: DV733_01410, DV733_16910; acetyl-CoA acyltransferase: DV733_00585, DV733_07575.

Reaction sequence 6 (genes listed for only part of it)
1. CO2 + D-Ribulose 1,5-bisphosphate <=> 3-Phospho-D-glycerate. D-Ribulose 1,5-bisphosphate + CO2 + H2O <=> 2 3-Phospho-D-glycerate (R00024, EC 4.1.1.39). Catalysed by ribulose-bisphosphate carboxylase large chain: rbcL (DV733_16125).
2. 3-Phospho-D-glycerate <=> 3-Phospho-D-glyceroyl phosphate. Reaction R01512 (pgk), as in step 5 of reaction sequence 2.
3. 3-Phospho-D-glyceroyl phosphate <=> D-Glyceraldehyde 3-phosphate. Reaction R01061 (gap), as in step 4 of reaction sequence 2.
4. D-Glyceraldehyde 3-phosphate <=> Glycerone phosphate (R01015, EC 5.3.1.1). Catalysed by triosephosphate isomerase (TIM): tpiA (DV733_00605).
5. D-Glyceraldehyde 3-phosphate + Glycerone phosphate <=> D-Fructose 1,6-bisphosphate. D-Fructose 1,6-bisphosphate <=> Glycerone phosphate + D-Glyceraldehyde 3-phosphate (R01068, EC 4.1.2.13). Catalysed by fructose-bisphosphate aldolase, class II: DV733_16775; fructose-bisphosphate aldolase / 2-amino-3,7-dideoxy-D-threo-hept-6-ulosonate synthase: DV733_05035.
6. D-Fructose 1,6-bisphosphate <=> D-Fructose 6-phosphate. D-Fructose 1,6-bisphosphate + H2O <=> D-Fructose 6-phosphate + Orthophosphate (R00762, EC 3.1.3.11). Catalysed by fructose-1,6-bisphosphatase I: DV733_11480, DV733_14145.
7. D-Fructose 6-phosphate + D-Glyceraldehyde 3-phosphate <=> D-Erythrose 4-phosphate + D-Xylulose 5-phosphate. Reaction R01067. No gene is listed for this step.
8. D-Erythrose 4-phosphate + Glycerone phosphate <=> Sedoheptulose 1,7-bisphosphate. Sedoheptulose 1,7-bisphosphate <=> Glycerone phosphate + D-Erythrose 4-phosphate (R01829, EC 4.1.2.13). Catalysed by fructose-bisphosphate aldolase, class II: DV733_16775.
9. From the product of step 7: D-Erythrose 4-phosphate + D-Fructose 6-phosphate <=> Sedoheptulose 7-phosphate + D-Glyceraldehyde 3-phosphate. Reaction R08575. No gene is listed for this step.
10. From the product of step 8: Sedoheptulose 1,7-bisphosphate <=> Sedoheptulose 7-phosphate. Reaction R01845. No gene is listed for this step.
11. Sedoheptulose 7-phosphate + D-Glyceraldehyde 3-phosphate <=> D-Ribose 5-phosphate + D-Xylulose 5-phosphate. Reaction R01641. No gene is listed for this step.
12. D-Ribose 5-phosphate <=> D-Ribulose 5-phosphate (R01056, EC 5.3.1.6). Catalysed by ribose 5-phosphate isomerase A: DV733_09675.
13. From the product of step 11: D-Xylulose 5-phosphate <=> D-Ribulose 5-phosphate. Reaction R01529. No gene is listed for this step.
14. D-Ribulose 5-phosphate <=> D-Ribulose 1,5-bisphosphate. Reaction R01523. No gene is listed for this step.

Reaction sequence 7 (genes listed for only part of it)
1. Glycine <=> L-Serine. 5,10-Methylenetetrahydrofolate + Glycine + H2O <=> Tetrahydrofolate + L-Serine (R00945, EC 2.1.2.1). Catalysed by glycine hydroxymethyltransferase: DV733_13755.
2. L-Serine <=> Hydroxypyruvate. Reaction R00588. No gene is listed for this step.
3. Hydroxypyruvate <=> D-Glycerate. Reaction R01388. No gene is listed for this step.
4. D-Glycerate <=> 2-Phospho-D-glycerate. D-Glycerate + ATP <=> 2-Phospho-D-glycerate + ADP (R08572, EC 2.7.1.165). Catalysed by glycerate 2-kinase: DV733_16990.
5. 2-Phospho-D-glycerate <=> Phosphoenolpyruvate. 2-Phospho-D-glycerate <=> Phosphoenolpyruvate + H2O (R00658, EC 4.2.1.11). Catalysed by enolase 1/2/3: DV733_12580.
6. Phosphoenolpyruvate <=> Oxaloacetate. Reaction R00345 (DV733_16615), as in step 1 of reaction sequence 3.
7. Oxaloacetate <=> (S)-Malate. Reaction R00342 (DV733_08435), as in step 2 of reaction sequence 3.
8. (S)-Malate <=> L-Malyl-CoA. Reaction R01256. No gene is listed for this step.
9. L-Malyl-CoA <=> Glyoxylate. Reaction R00473. No gene is listed for this step.
10. Glyoxylate <=> Glycine. Reaction R00588. No gene is listed for this step.

Reaction sequence 8 (genes listed for only part of it)
1. beta-D-Glucose 6-phosphate <=> D-Glucono-1,5-lactone 6-phosphate. beta-D-Glucose 6-phosphate + NAD+ <=> D-Glucono-1,5-lactone 6-phosphate + NADH + H+ (R10907, EC 1.1.1.388). Catalysed by NAD+ dependent glucose-6-phosphate dehydrogenase: DV733_11575.
2. D-Glucono-1,5-lactone 6-phosphate <=> 6-Phospho-D-gluconate. Reaction R02035. No gene is listed for this step.
3. 6-Phospho-D-gluconate <=> D-Ribulose 5-phosphate. 6-Phospho-D-gluconate + NADP+ <=> D-Ribulose 5-phosphate + CO2 + NADPH + H+ (R01528, EC 1.1.1.44). Catalysed by 6-phosphogluconate dehydrogenase: gnd (DV733_11965). Alternatively: 6-Phospho-D-gluconate + NAD+ <=> D-Ribulose 5-phosphate + CO2 + NADH + H+ (R10221, EC 1.1.1.343). Catalysed by 6-phosphogluconate dehydrogenase: gnd.

Further reactions
Acetyl-CoA <=> Malonyl-CoA. ATP + Acetyl-CoA + HCO3- <=> ADP + Orthophosphate + Malonyl-CoA (R00742, EC 6.4.1.2). Catalysed by acetyl-CoA/propionyl-CoA/long-chain acyl-CoA carboxylase, biotin carboxylase, biotin carboxyl carrier protein: DV733_16495; acetyl-CoA/propionyl-CoA carboxylase carboxyl transferase subunit: DV733_16465; acetyl-CoA/propionyl-CoA carboxylase, PccX subunit: DV733_16470.
Propanoyl-CoA <=> (S)-Methylmalonyl-CoA. ATP + Propanoyl-CoA + HCO3- <=> ADP + Orthophosphate + (S)-Methylmalonyl-CoA (R01859, EC 6.4.1.3). Catalysed by acetyl-CoA/propionyl-CoA/long-chain acyl-CoA carboxylase, biotin carboxylase, biotin carboxyl carrier protein: DV733_16495; acetyl-CoA/propionyl-CoA carboxylase carboxyl transferase subunit: DV733_16465; acetyl-CoA/propionyl-CoA carboxylase, PccX subunit: DV733_16470.
(S)-Methylmalonyl-CoA <=> (R)-Methylmalonyl-CoA. (R)-Methylmalonyl-CoA <=> (S)-Methylmalonyl-CoA (R02765, EC 5.1.99.1). Catalysed by methylmalonyl-CoA/ethylmalonyl-CoA epimerase: mce (DV733_15685).
(R)-Methylmalonyl-CoA <=> Succinyl-CoA (R00833, EC 5.4.99.2). Catalysed by methylmalonyl-CoA mutase, N-terminal domain: DV733_02210, DV733_15695; methylmalonyl-CoA mutase, C-terminal domain: DV733_14835.
Catechol <=> 2-Hydroxymuconate semialdehyde. Catechol + Oxygen <=> 2-Hydroxymuconate semialdehyde (R00816, EC 1.13.11.2). Catalysed by catechol 2,3-dioxygenase: DV733_07905.
4-Methylcatechol <=> 2-Hydroxy-5-methyl-cis,cis-muconic semialdehyde. 4-Methylcatechol + Oxygen <=> 2-Hydroxy-5-methyl-cis,cis-muconic semialdehyde (R05295, EC 1.13.11.2). Catalysed by catechol 2,3-dioxygenase: DV733_07905.
(R)-3-Hydroxybutanoyl-CoA <=> Crotonoyl-CoA. (R)-3-Hydroxybutanoyl-CoA <=> Crotonoyl-CoA + H2O (R03027, EC 4.2.1.55). Catalysed by 3-hydroxybutyryl-CoA dehydratase: DV733_05210.
(2S)-Ethylmalonyl-CoA <=> (2R)-Ethylmalonyl-CoA (R09979, EC 5.1.99.1). Catalysed by methylmalonyl-CoA/ethylmalonyl-CoA epimerase: mce.
Oxaloacetate + Acetyl-CoA <=> Citrate. Citrate + CoA <=> Acetyl-CoA + H2O + Oxaloacetate (R00351, EC 2.3.3.1). Catalysed by citrate synthase: DV733_00615, DV733_09880.
Isocitrate <=> Oxalosuccinate. Isocitrate + NADP+ <=> Oxalosuccinate + NADPH + H+ (R01899, EC 1.1.1.42). Catalysed by isocitrate dehydrogenase: icd.
Oxalosuccinate <=> 2-Oxoglutarate. Oxalosuccinate <=> 2-Oxoglutarate + CO2 (R00268, EC 1.1.1.42). Catalysed by isocitrate dehydrogenase: icd.
2-Oxoglutarate <=> L-Glutamate. L-Glutamate + NADP+ + H2O <=> 2-Oxoglutarate + Ammonia + NADPH + H+ (R00248, EC 1.4.1.13, 1.4.1.3). Catalysed by glutamate dehydrogenase (NAD(P)+): DV733_10475, DV733_14400; glutamate synthase (NADPH) small chain: DV733_16475.
5-Oxopentanoate <=> Glutarate. 5-Oxopentanoate + NAD+ + H2O <=> Glutarate + NADH + H+ (R02401, EC 1.2.1.20). Catalysed by succinate-semialdehyde dehydrogenase / glutarate-semialdehyde dehydrogenase: DV733_03225.
Glutaryl-CoA <=> Crotonoyl-CoA. Glutaryl-CoA + Electron-transferring flavoprotein <=> Crotonoyl-CoA + Reduced electron-transferring flavoprotein + CO2 (R02488, EC 1.3.8.6). Catalysed by glutaryl-CoA dehydrogenase: DV733_05715.
D-Fructose 6-phosphate <=> alpha-D-Glucose 6-phosphate. alpha-D-Glucose 6-phosphate <=> D-Fructose 6-phosphate (R13199, EC 5.3.1.9). Catalysed by glucose-6-phosphate isomerase: DV733_07145.
alpha-D-Glucose 6-phosphate <=> beta-D-Glucose 6-phosphate (R02739, EC 5.3.1.9). Catalysed by glucose-6-phosphate isomerase: DV733_07145.
2-(1,2-Epoxy-1,2-dihydrophenyl)acetyl-CoA <=> 2-Oxepin-2(3H)-ylideneacetyl-CoA (R09837, EC 5.3.3.18). Catalysed by 2-(1,2-epoxy-1,2-dihydrophenyl)acetyl-CoA isomerase: DV733_00785.
3-Oxo-5,6-dehydrosuberyl-CoA <=> 5-Carboxy-2-pentenoyl-CoA. 3-Oxo-5,6-dehydrosuberyl-CoA + CoA <=> 5-Carboxy-2-pentenoyl-CoA + Acetyl-CoA (R09839, EC 2.3.1.223). Catalysed by 2-(1,2-epoxy-1,2-dihydrophenyl)acetyl-CoA isomerase: DV733_00785.
(3S)-3-Hydroxyadipyl-CoA <=> 3-Oxoadipyl-CoA. (3S)-3-Hydroxyadipyl-CoA + NAD+ <=> 3-Oxoadipyl-CoA + NADH + H+ (R06941, EC 1.1.1.157). Catalysed by 3-hydroxybutyryl-CoA dehydrogenase: DV733_00640, DV733_14140.
3-Oxoadipyl-CoA <=> Succinyl-CoA. Succinyl-CoA + Acetyl-CoA <=> CoA + 3-Oxoadipyl-CoA (R00829, EC 2.3.1.16). Catalysed by acetyl-CoA acyltransferase: DV733_00585, DV733_07575.
5-Formyl-5,6,7,8-tetrahydromethanopterin <=> 5,10-Methenyltetrahydromethanopterin. 5,10-Methenyltetrahydromethanopterin + H2O <=> 5-Formyl-5,6,7,8-tetrahydromethanopterin + H+ (R03464, EC 3.5.4.27). Catalysed by methenyltetrahydromethanopterin cyclohydrolase: DV733_14155.
5,10-Methylenetetrahydromethanopterin <=> 5-Methyl-5,6,7,8-tetrahydromethanopterin. 5,10-Methylenetetrahydromethanopterin + Reduced coenzyme F420 <=> 5-Methyl-5,6,7,8-tetrahydromethanopterin + Coenzyme F420 (R04464, EC 1.5.98.2). Catalysed by 5,10-methylenetetrahydromethanopterin reductase: DV733_10440.
Acetate <=> Acetyl-CoA. ATP + Acetate + CoA <=> AMP + Diphosphate + Acetyl-CoA (R00235, EC 6.2.1.1). Catalysed by acetyl-CoA synthetase: acs (DV733_02205), DV733_15245.
10-Formyltetrahydrofolate <=> 5,10-Methenyltetrahydrofolate. 5,10-Methenyltetrahydrofolate + H2O <=> 10-Formyltetrahydrofolate + H+ (R01655, EC 3.5.4.9). Catalysed by methylenetetrahydrofolate dehydrogenase (NADP+) / methenyltetrahydrofolate cyclohydrolase: DV733_13745.
5,10-Methenyltetrahydrofolate <=> 5,10-Methylenetetrahydrofolate. 5,10-Methylenetetrahydrofolate + NADP+ <=> 5,10-Methenyltetrahydrofolate + NADPH (R01220, EC 1.5.1.5). Catalysed by methylenetetrahydrofolate dehydrogenase (NADP+) / methenyltetrahydrofolate cyclohydrolase: DV733_13745.
(2R)-O-Phospho-3-sulfolactate <=> (2R)-3-Sulfolactate. (2R)-O-Phospho-3-sulfolactate + H2O <=> (2R)-3-Sulfolactate + Orthophosphate (R05789, EC 3.1.3.71). Catalysed by 2-phosphosulfolactate phosphatase: DV733_09595.
(2R)-3-Sulfolactate <=> 3-Sulfopyruvate. (2R)-3-Sulfolactate + NAD+ <=> 3-Sulfopyruvate + NADH + H+ (R07136, EC 1.1.1.37). Catalysed by malate dehydrogenase: DV733_08435.
D-Galactonate <=> 2-Dehydro-3-deoxy-D-galactonate. D-Galactonate <=> 2-Dehydro-3-deoxy-D-galactonate + H2O (R03033, EC 4.2.1.140). Catalysed by gluconate/galactonate dehydratase: DV733_15585.
L-Aspartate <=> 4-Phospho-L-aspartate. ATP + L-Aspartate <=> ADP + 4-Phospho-L-aspartate (R00480, EC 2.7.2.4). Catalysed by aspartate kinase: DV733_06980.
4-Phospho-L-aspartate <=> L-Aspartate 4-semialdehyde. L-Aspartate 4-semialdehyde + Orthophosphate + NADP+ <=> 4-Phospho-L-aspartate + NADPH + H+ (R02291, EC 1.2.1.11). Catalysed by aspartate-semialdehyde dehydrogenase: asd (DV733_14930).
(S)-Malate <=> Pyruvate + CO2. (S)-Malate + NADP+ <=> Pyruvate + CO2 + NADPH + H+ (R00216, EC 1.1.1.40). Catalysed by malate dehydrogenase (oxaloacetate-decarboxylating)(NADP+): DV733_12430.

Name of this pathway: Microbial metabolism in diverse environments - Halapricum salinum
KEGG pathway hsn01120
Class: Pathway map
